Biosynthesis of siderophore group nonribosomal peptides in Mycobacterium tuberculosis RGTB327
Subsystem of Path2Models BMID000000141566, a genome-scale metabolic model of Mycobacterium tuberculosis RGTB327. It holds 2 reactions and 2 genes.
The model assigns no subsystems; reactions are grouped by the KEGG pathway of their KEGG reaction, so a group may be only a fragment of its pathway. Arrows are two-way because the pipeline did not curate directions.

1. chorismate hydroxymutase, EC 5.4.4.2, 5.4.99.6
   chorismate(2-) ⇌ isochorismate(2-)  (intracellular)
   Genes: MRGA327_19775 or MRGA327_14705

2. isochorismate pyruvate-lyase (salicylate-forming), EC 4.2.99.21
   pyruvate + salicylate ⇌ isochorismate(2-)  (intracellular)
   Genes: MRGA327_14705